Peptidoglycan biosynthesis in Oleispira antarctica RB-8
Subsystem of KBase model GCF_000967895.1, a genome-scale metabolic model of Oleispira antarctica RB-8. It holds 7 reactions and 4 genes.
The model file names no subsystems; reactions are grouped by the subsystem or pathway that their identifiers have in BiGG, VMH, KEGG or MetaCyc, so a group may be only a fragment of its pathway.

- H2O + Bactoprenyl diphosphate -> Phosphate + 2 H+ + Undecaprenylphosphate in the cytosol. Undecaprenyl-diphosphate phosphohydrolase (EC 3.6.1.27), encoded by OLEAN_RS07495.
- Undecaprenylphosphate + UDPMurAc(oyl-L-Ala-D-gamma-Glu-L-Lys-D-Ala-D-Ala) <-> UMP + MurAc(oyl-L-Ala-D-gamma-Glu-L-Lys-D-Ala-D-Ala)-diphospho- undecaprenol in the cytosol. UDPMurAc(oyl-L-Ala-D-gamma-Glu-L-Lys-D-Ala-D-Ala):undecaprenyl-phosphate phospho-N-acetylmuramoyl-pentapeptide-transferase (EC 2.7.8.13), encoded by OLEAN_RS15285.
- Undecaprenylphosphate + UDP-N-acetylmuramoyl-L-alanyl-D-glutamyl-6-carboxy-L-lysyl-D-alanyl- D-alanine <-> UMP + Undecaprenyl-diphospho-N-acetylmuramoyl-L-alanyl-D-glutamyl-meso-2-6-diaminopimeloyl-D-alanyl-D-alanine in the cytosol. UDP-N-acetylmuramoyl-L-alanyl-gamma-D-glutamyl-meso-2,6-diaminopimeloyl-D-alanyl-D-alanine:undecaprenyl-phosphate phospho-N-acetylmuramoyl-pentapeptide-transferase (EC 2.7.8.13), encoded by OLEAN_RS15285.
- UDP-N-acetylglucosamine + Undecaprenyl-diphospho-N-acetylmuramoyl-L-alanyl-D-glutamyl-meso-2-6-diaminopimeloyl-D-alanyl-D-alanine <-> UDP + Undecaprenyl-diphospho-N-acetylmuramoyl--N-acetylglucosamine-L-ala-D-glu-meso-2-6-diaminopimeloyl-D-ala-D-ala in the cytosol. UDP-N-acetyl-D-glucosamine:undecaprenyl-diphospho-N-acetylmuramoyl-L-alanyl-gamma-D-glutamyl-meso-2,6-diaminopimeloyl-D-alanyl-D-alanine 4-beta-N-acetylglucosaminlytransferase (EC 2.4.1.227), encoded by OLEAN_RS15270.
- ATP + NH3 + Undecaprenyl-diphospho-N-acetylmuramoyl--N-acetylglucosamine-L-ala-D-glu-meso-2-6-diaminopimeloyl-D-ala-D-ala -> ADP + Phosphate + H+ + Undecaprenyl-diphospho-N-acetylmuramoyl-(N-acetylglucosamine)-L-alanyl-D-glutaminyl-meso-2,6-diaminopimeloyl-D-alanyl-D-alanine in the cytosol. Undecaprenyl-diphospho-N-acetylmuramoyl-(N-acetylglucosamine)- (EC 6.3.1.2), encoded by OLEAN_RS00595.
- UDP-N-acetylglucosamine + MurAc(oyl-L-Ala-D-gamma-Glu-L-Lys-D-Ala-D-Ala)-diphospho- undecaprenol <-> UDP + Undecaprenyl-diphospho-N-acetylmuramoyl-(N-acetylglucosamine)-L-alanyl-gamma-D-glutamyl-L-lysyl-D-alanyl-D-alanine in the cytosol. UDP-N-acetyl-D-glucosamine:N-acetyl-alpha-D-muramyl(oyl-L-Ala-gamma-D-Glu-L-Lys-D-Ala-D-Ala)-diphosphoundecaprenol 4-beta-N-acetylglucosaminlytransferase (EC 2.4.1.227), encoded by OLEAN_RS15270.
- ATP + NH3 + Undecaprenyl-diphospho-N-acetylmuramoyl-(N-acetylglucosamine)-L-alanyl-gamma-D-glutamyl-L-lysyl-D-alanyl-D-alanine -> ADP + Phosphate + H+ + Undecaprenyl-diphospho-N-acetylmuramoyl-(N-acetylglucosamine)-L-alanyl-D-isoglutaminyl-L-lysyl-D-alanyl-D-alanine in the cytosol. Undecaprenyl-diphospho-N-acetylmuramoyl-(N-acetylglucosamine)-L-alanyl-gamma-D-glutamyl-L-lysyl-D-alanyl-D-alanine:ammonia ligase (ADP-forming) (EC 6.3.5.-), encoded by OLEAN_RS00595.

Genes: OLEAN_RS15270, OLEAN_RS15285, OLEAN_RS00595, OLEAN_RS07495